One subsystem of 76857.9 (emmamglass/Bacterial_Pathogens_GENRE_Database), a genome-scale metabolic model of Fusobacterium polymorphum: 15 reactions and 13 genes.
The model file names no subsystems; reactions are grouped by the subsystem or pathway that their identifiers have in BiGG, VMH, KEGG or MetaCyc, so a group may be only a fragment of its pathway.
Gene identifiers with a prefix, such as tphg:FUT81_11845, appear to be sequence matches in KEGG and can belong to other species.

- GTP + H2O => 8-amino-2,12,12-trihydroxy-4,4a,5a,6,9,10,11,11a,12,12a-decahydro-[1,3,2]dioxaphosphinino[4',5':5,6]pyrano[3,2-g]pteridine 2-oxide + PPi + H+ in the cytosol. Molybdenum Cofactor Biosynthesis Protein 1 (EC 4.1.99.18), encoded by tphg:FUT81_11845 or peg:E5R92_02260.
- L-Glutamine + Chorismate <=> L-Glutamate + ADC in the cytosol. Aminodeoxychorismate Synthase (EC 2.6.1.85), encoded by ark:D6B99_14585 or fhw:RN87_01200 or fhw:RN87_01205.
- ATP + L-Glutamate + Tetrahydrofolate <=> THF-L-glutamate + ADP + Phosphate + H+ in the cytosol. Folylpolyglutamate synthase (EC 6.3.2.17), encoded by fnu:FN1014 or erm:EYR00_09860.
- ATP + L-Glutamate <=> ADP + Phosphate + THF-L-glutamate in the cytosol. Tetrahydrofolyl-[Glu](n):L-glutamate gamma-ligase (ADP-forming) (EC 6.3.2.17), encoded by fnu:FN1014 or erm:EYR00_09860.
- ATP + L-Glutamate + Dihydropteroate => ADP + Phosphate + H+ + Dihydrofolate in the cytosol. 7,8-dihydrofolate synthetase (EC 6.3.2.12, 6.3.2.17), encoded by fnu:FN1014 or erm:EYR00_09860.
- ADC => ABEE + Pyruvate + H+ in the cytosol. Aminodeoxychorismate Lyase (EC 4.1.3.38), encoded by fnu:FN1729.
- 2-Amino-4-hydroxy-6-hydroxymethyl-7-8-dihydropteridinediphosphate + ABEE => Dihydropteroate + PPi in the cytosol. (2-amino-4-hydroxy-7,8-dihydropteridin-6-yl)methyl-diphosphate:4-aminobenzoate 2-amino-4-hydroxydihydropteridine-6-methenyltransferase (EC 2.5.1.15), encoded by fus:HMPREF0409_01879.
- 6-hydroxymethyl dihydropterin + ABEE <=> H2O + Dihydropteroate in the cytosol. 2-Amino-4-hydroxy-6-hydroxymethyl-7,8-dihydropteridine:4- (EC 2.5.1.15), encoded by fus:HMPREF0409_01879.
- H2O + GTP => Formamidopyrimidine nucleoside triphosphate + H+ in the cytosol. Gtp 8,9-Hydrolase (EC 3.5.4.16), encoded by fus:HMPREF0409_01019 or fhw:RN87_01610.
- H2O + Formamidopyrimidine nucleoside triphosphate <=> 2,5-Diaminopyrimidine nucleoside triphosphate + Formate + H+ in the cytosol. Formamidopyrimidine Nucleoside Triphosphate Amidohydrolase (EC 3.5.4.16), encoded by fus:HMPREF0409_01019 or fhw:RN87_01610.
- 2,5-Diaminopyrimidine nucleoside triphosphate <=> 2,5-Diamino-6-(5'-triphosphoryl-3',4'-trihydroxy-2'-oxopentyl)- amino-4-oxopyrimidine in the cytosol. 2,5-Diaminopyrimidine Nucleoside Triphosphate Mutase (EC 3.5.4.16), encoded by fus:HMPREF0409_01019 or fhw:RN87_01610.
- 2,5-Diamino-6-(5'-triphosphoryl-3',4'-trihydroxy-2'-oxopentyl)- amino-4-oxopyrimidine => H2O + 7,8-Dihydroneopterin 3'-triphosphate in the cytosol. 2-Amino-4-Hydroxy-6-(Erythro-1,2,3-Trihydroxypropyl) Dihydropteridine Triphosphate Hydrolase (EC 3.5.4.16), encoded by fus:HMPREF0409_01019 or fhw:RN87_01610.
- 7,8-Dihydroneopterin 3'-triphosphate + H2O => Dihydroneopterin phosphate + PPi + H+ in the cytosol. Dihydroneopterin triphosphate pyrophosphatase (EC 3.6.1.-, 3.6.1.67), encoded by pdag:4362423_00133.
- Dihydroneopterin <=> Glycolaldehyde + 6-hydroxymethyl dihydropterin in the cytosol. Dihydroneopterin Aldolase (EC 4.1.2.25), encoded by fhw:RN87_01605.
- ATP + 6-hydroxymethyl dihydropterin <=> AMP + 2 H+ + 2-Amino-4-hydroxy-6-hydroxymethyl-7-8-dihydropteridinediphosphate in the cytosol. 2-amino-4-hydroxy-6-hydroxymethyldihydropteridine diphosphokinase (EC 2.7.6.3), encoded by fhw:RN87_01605.

Genes: tphg:FUT81_11845, peg:E5R92_02260, pdag:4362423_00133, fnu:FN1729, fus:HMPREF0409_01879, ark:D6B99_14585, fhw:RN87_01200, fhw:RN87_01205, fnu:FN1014, erm:EYR00_09860, fus:HMPREF0409_01019, fhw:RN87_01610, fhw:RN87_01605

Subsystem: Folate biosynthesis